BV (cumbof/muODE): L-phenylalanine degradation VI (Stickland reaction)
Organism: an organism or community that the file does not name
18 reactions and 3 genes.

reaction | equation | compartment | EC | gene rule | PMID
Phenyllactate:NAD+ oxidoreductase | NAD + PLCT <=> H+ + NADH + Phenylpyruvate | cytosol | 1.1.1.110 | CP000139_1_2525 | -
L-Phenylalanine:2-oxoglutarate aminotransferase | 2-Oxoglutarate + L-Phenylalanine <=> L-Glutamate + Phenylpyruvate | cytosol | 2.6.1.1, 2.6.1.57, 2.6.1.27 | CP000139_1_149 or CP000139_1_2279 | -
L-Aspartate:2-oxoglutarate aminotransferase | 2-Oxoglutarate + L-Aspartate <=> L-Glutamate + Oxaloacetate | cytosol | 2.6.1.1, 2.6.1.57, 2.6.1.27 | CP000139_1_149 or CP000139_1_2279 | -
L-Tryptophan:2-oxoglutarate aminotransferase | 2-Oxoglutarate + L-Tryptophan <=> L-Glutamate + Indolepyruvate | cytosol | 2.6.1.1, 2.6.1.57, 2.6.1.27 | CP000139_1_149 or CP000139_1_2279 | -
L-Tyrosine:2-oxoglutarate aminotransferase | 2-Oxoglutarate + L-Tyrosine <=> L-Glutamate + p-hydroxyphenylpyruvate | cytosol | 2.6.1.1, 2.6.1.57, 2.6.1.27 | CP000139_1_149 or CP000139_1_2279 | -
L-Cysteine:2-oxoglutarate aminotransferase | 2-Oxoglutarate + L-Cysteine <=> L-Glutamate + Mercaptopyruvate | cytosol | 2.6.1.1, 2.6.1.57, 2.6.1.27 | CP000139_1_149 or CP000139_1_2279 | -
L-Cysteate:2-oxoglutarate aminotransferase | 2-Oxoglutarate + L-Cysteate <=> L-Glutamate + 3-Sulfopyruvate | cytosol | 2.6.1.1, 2.6.1.57, 2.6.1.27 | CP000139_1_149 or CP000139_1_2279 | -
3-Sulfino-L-alanine:2-oxoglutarate aminotransferase | 2-Oxoglutarate + 3-Sulfinoalanine <=> L-Glutamate + 3-Sulfinopyruvate | cytosol | 2.6.1.1, 2.6.1.57, 2.6.1.27 | CP000139_1_149 or CP000139_1_2279 | -
5-Hydroxy-L-tryptophan:2-oxoglutarate aminotransferase | 2-Oxoglutarate + 5-Hydroxy-L-tryptophan <=> L-Glutamate + 5-Hydroxyindolepyruvate | cytosol | 2.6.1.1, 2.6.1.57, 2.6.1.27 | CP000139_1_149 or CP000139_1_2279 | -
2-keto-4-methylthiobutyrate transamination | L-Glutamate + 4-methylthio 2-oxobutyrate <=> 2-Oxoglutarate + L-Methionine | cytosol | 2.6.1.1, 2.6.1.57, 2.6.1.27 | CP000139_1_149 or CP000139_1_2279 | -
L-erythro-4-Hydroxyglutamate:2-oxoglutarate aminotransferase | 2-Oxoglutarate + (2S,4R)-2-amino-4-hydroxypentanedioate <=> L-Glutamate + (2R)-2-hydroxy-4-oxopentanedioate | cytosol | 2.6.1.1, 2.6.1.57, 2.6.1.27 | CP000139_1_149 or CP000139_1_2279 | -
4-hydroxyphenyllactate:NAD+ oxidoreductase | NAD + HPL <=> H+ + NADH + p-hydroxyphenylpyruvate | cytosol | 1.1.1.110 | CP000139_1_2525 | -
(R)-3-(4-hydroxyphenyl)lactate:NAD+ 2-oxidoreductase | NAD + (R)-3-(4-Hydroxyphenyl)lactate <=> H+ + NADH + p-hydroxyphenylpyruvate | cytosol | 1.1.1.110 | CP000139_1_2525 | -
4-Hydroxyphenyllactate:NADP+ oxidoreductase | NADP + HPL <=> H+ + NADPH + p-hydroxyphenylpyruvate | cytosol | 1.1.1.110 | CP000139_1_2525 | -
(R)-3-(4-hydroxyphenyl)lactate:NADP+ 2-oxidoreductase | NADP + (R)-3-(4-Hydroxyphenyl)lactate <=> H+ + NADPH + p-hydroxyphenylpyruvate | cytosol | 1.1.1.110 | CP000139_1_2525 | -
Indolelactate:NAD+ oxidoreductase | NAD + Indolelactate <=> H+ + NADH + Indolepyruvate | cytosol | 1.1.1.110 | CP000139_1_2525 | -
L-arogenate:2-oxoglutarate aminotransferase | Oxaloacetate + Pretyrosine <=> L-Aspartate + Prephenate | cytosol | 2.6.1.1, 2.6.1.57, 2.6.1.27 | CP000139_1_149 or CP000139_1_2279 | -
Phenyllactate:NADP+ oxidoreductase | NADP + PLCT <=> H+ + NADPH + Phenylpyruvate | cytosol | 1.1.1.110 | CP000139_1_2525 | -

Genes: CP000139_1_149, CP000139_1_2279, CP000139_1_2525